Metabolic pathways - Notechis scutatus (mainland tiger snake) (part 7 of 12)
KEGG pathway nss01100
Organism: Notechis scutatus (mainland tiger snake) (Eukaryotes > Animals > Reptiles > Squamata)
The steps and any description are KEGG's general ones. This genome's genes are matched to them by orthology.

## Further reactions
- beta-Alanine <=> Carnosine. Carnosine + H2O <=> beta-Alanine + L-Histidine (R01166, EC 3.4.13.18, 3.4.13.20). Catalysed by beta-Ala-His dipeptidase: CNDP1 (113413564); cytosolic nonspecific dipeptidase: CNDP2 (113413563).
- beta-Alanine + N(pi)-Methyl-L-histidine <=> beta-Alanyl-N(pi)-methyl-L-histidine. ATP + N(pi)-Methyl-L-histidine + beta-Alanine <=> ADP + Orthophosphate + beta-Alanyl-N(pi)-methyl-L-histidine (R03286, EC 6.3.2.11). Catalysed by carnosine synthase: CARNS1.
- beta-Alanine + N(pi)-Methyl-L-histidine <=> beta-Alanyl-N(pi)-methyl-L-histidine. beta-Alanyl-N(pi)-methyl-L-histidine + H2O <=> beta-Alanine + N(pi)-Methyl-L-histidine (R03288, EC 3.4.13.20). Catalysed by beta-Ala-His dipeptidase: CNDP1.
- 3-Oxopropanoate <=> beta-Alanine. beta-Alanine + 2-Oxoglutarate <=> 3-Oxopropanoate + L-Glutamate (R00908, EC 2.6.1.19). Catalysed by 4-aminobutyrate aminotransferase / (S)-3-amino-2-methylpropionate transaminase: ABAT.
- Propanoyl-CoA <=> (S)-Methylmalonyl-CoA. (S)-Methylmalonyl-CoA <=> Propanoyl-CoA + CO2 (R00923, EC 4.1.1.-). Catalysed by ethylmalonyl-CoA/methylmalonyl-CoA decarboxylase: ECHDC1 (113411165).
- Methylmalonate <=> (R)-Methylmalonyl-CoA. Methylmalonate + CoA + ATP <=> (R)-Methylmalonyl-CoA + AMP + Diphosphate (R03383, EC 6.2.1.-). Catalysed by malonyl-CoA/methylmalonyl-CoA synthetase: ACSF3 (113427288).
- Propanoyl-CoA <=> 2-Methylacetoacetyl-CoA. Propanoyl-CoA + Acetyl-CoA <=> CoA + 2-Methylacetoacetyl-CoA (R00927, EC 2.3.1.16). Catalysed by acetyl-CoA acyltransferase 2: ACAA2; acetyl-CoA acyltransferase: HADHB; acetyl-CoA acyltransferase 1: ACAA1.
- Propanoyl-CoA <=> Enzyme N6-(S-propyldihydrolipoyl)lysine. Propanoyl-CoA + Enzyme N6-(dihydrolipoyl)lysine <=> CoA + Enzyme N6-(S-propyldihydrolipoyl)lysine (R10998, EC 2.3.1.168). Catalysed by 2-oxoisovalerate dehydrogenase E2 component (dihydrolipoyl transacylase): DBT.
- 2,5-Dichloro-4-oxohex-2-enedioate <=> 2,5-Dichloro-carboxymethylenebut-2-en-4-olide. 2,5-Dichloro-carboxymethylenebut-2-en-4-olide + H2O <=> 2,5-Dichloro-4-oxohex-2-enedioate (R06835, EC 3.1.1.45). Catalysed by carboxymethylenebutenolidase: CMBL (113415860), 113415861.
- L-Glutamate <=> L-Glutamine. L-Glutamine + H2O <=> L-Glutamate + Ammonia (R00256, EC 3.5.1.2, 6.3.5.5). Catalysed by glutaminase: GLS (113412401), GLS2 (113420187); carbamoyl-phosphate synthase / aspartate carbamoyltransferase / dihydroorotase: CAD.
- 2-Oxoglutaramate <=> 2-Oxoglutarate. 2-Oxoglutaramate + H2O <=> 2-Oxoglutarate + Ammonia (R00269, EC 3.5.1.3). Catalysed by omega-amidase: NIT2 (113421430).
- L-Glutamate <=> (S)-1-Pyrroline-5-carboxylate. (S)-1-Pyrroline-5-carboxylate + NAD+ + 2 H2O <=> L-Glutamate + NADH + H+ (R00707, EC 1.2.1.88). Catalysed by 1-pyrroline-5-carboxylate dehydrogenase: ALDH4A1.
- 2-Oxoglutarate <=> L-Glutamate. L-Glutamate + NAD+ + H2O <=> 2-Oxoglutarate + Ammonia + NADH + H+ (R00243, EC 1.4.1.3). Catalysed by glutamate dehydrogenase (NAD(P)+): GLUD1.
- Glycine + 2-Oxoglutarate <=> Glyoxylate + L-Glutamate. Glycine + H2O + Oxygen <=> Glyoxylate + Ammonia + Hydrogen peroxide (R00366, EC 1.4.3.3). Catalysed by D-amino-acid oxidase: DAO (113423916).
- Glyoxylate <=> Glycolate. Glycolate + NADP+ <=> Glyoxylate + NADPH + H+ (R00465, EC 1.1.1.79). Catalysed by glyoxylate/hydroxypyruvate reductase: GRHPR.
- Glyoxylate <=> (4R)-4-Hydroxy-2-oxoglutarate. (4R)-4-Hydroxy-2-oxoglutarate <=> Pyruvate + Glyoxylate (R00471, EC 4.1.3.16). Catalysed by 4-hydroxy-2-oxoglutarate aldolase: HOGA1 (113416749).
- (4R)-4-Hydroxy-2-oxoglutarate <=> L-erythro-4-Hydroxyglutamate. L-erythro-4-Hydroxyglutamate + 2-Oxoglutarate <=> (4R)-4-Hydroxy-2-oxoglutarate + L-Glutamate (R05052, EC 2.6.1.1). Catalysed by aspartate aminotransferase, cytoplasmic: GOT1, GOT1L1; aspartate aminotransferase, mitochondrial: GOT2.
- L-erythro-4-Hydroxyglutamate <=> L-1-Pyrroline-3-hydroxy-5-carboxylate. L-1-Pyrroline-3-hydroxy-5-carboxylate + NAD+ + 2 H2O <=> L-erythro-4-Hydroxyglutamate + NADH + H+ (R04444, EC 1.2.1.88). Catalysed by 1-pyrroline-5-carboxylate dehydrogenase: ALDH4A1.
- L-erythro-4-Hydroxyglutamate <=> L-1-Pyrroline-3-hydroxy-5-carboxylate. L-1-Pyrroline-3-hydroxy-5-carboxylate + NADP+ + 2 H2O <=> L-erythro-4-Hydroxyglutamate + NADPH + H+ (R04445, EC 1.2.1.88). Catalysed by 1-pyrroline-5-carboxylate dehydrogenase: ALDH4A1.
- L-erythro-4-Hydroxyglutamate <=> L-4-Hydroxyglutamate semialdehyde. L-erythro-4-Hydroxyglutamate + NADH + H+ <=> L-4-Hydroxyglutamate semialdehyde + NAD+ + H2O (R05051, EC 1.2.1.88). Catalysed by 1-pyrroline-5-carboxylate dehydrogenase: ALDH4A1.
- L-Serine + Glyoxylate <=> Glycine + Hydroxypyruvate. L-Serine + Pyruvate <=> Hydroxypyruvate + L-Alanine (R00585, EC 2.6.1.51). Catalysed by alanine-glyoxylate transaminase / serine-glyoxylate transaminase / serine-pyruvate transaminase: AGXT.
- Pyridoxine <=> Pyridoxine phosphate. ATP + Pyridoxine <=> ADP + Pyridoxine phosphate (R01909, EC 2.7.1.35). Catalysed by pyridoxine kinase: PDXK (113416258).
- Pyridoxine <=> Pyridoxine phosphate. Pyridoxine + Orthophosphate <=> Pyridoxine phosphate + H2O (R01911, EC 3.1.3.74). Catalysed by pyridoxal phosphate phosphatase PHOSPHO2: PHOSPHO2 (113423591).
- Hydroxypyruvate <=> 2-Hydroxy-3-oxopropanoate (R01394, EC 5.3.1.22). Catalysed by hydroxypyruvate isomerase: HYI (113418841), 113418921.
- Glycine <=> L-2-Amino-3-oxobutanoic acid. Acetyl-CoA + Glycine <=> CoA + L-2-Amino-3-oxobutanoic acid (R00371, EC 2.3.1.29). Catalysed by glycine C-acetyltransferase: GCAT (113432743).
- L-Threonine <=> L-2-Amino-3-oxobutanoic acid. L-Threonine + NAD+ <=> L-2-Amino-3-oxobutanoic acid + NADH + H+ (R01465, EC 1.1.1.103). Catalysed by threonine 3-dehydrogenase: 113424357.
- L-Aspartate <=> N-Acetyl-L-aspartate. Acetyl-CoA + L-Aspartate <=> CoA + N-Acetyl-L-aspartate (R00487, EC 2.3.1.17). Catalysed by aspartate N-acetyltransferase: ASPNAT (113425200).
- L-Aspartate <=> N-Acetyl-L-aspartate. N-Acetyl-L-aspartate + H2O <=> Acetate + L-Aspartate (R00488, EC 3.5.1.15). Catalysed by aspartoacylase: ASPA (113426160).
- D-Aspartate <=> Oxaloacetate. D-Aspartate + H2O + Oxygen <=> Oxaloacetate + Ammonia + Hydrogen peroxide (R00359, EC 1.4.3.1). Catalysed by D-aspartate oxidase: DDO (113411548).
- Acetate <=> Acetyl-CoA. Acetyl-CoA + H2O <=> CoA + Acetate (R00227, EC 3.1.2.1). Catalysed by acetyl-CoA hydrolase: ACOT12 (113414852).
- Acetate <=> Acetyl adenylate. ATP + Acetate <=> Diphosphate + Acetyl adenylate (R00316, EC 6.2.1.1). Catalysed by acetyl-CoA synthetase: 113410048, ACSS2, ACSS1.
- Acetyl adenylate <=> Acetyl-CoA. Acetyl adenylate + CoA <=> AMP + Acetyl-CoA (R00236, EC 6.2.1.1). Catalysed by acetyl-CoA synthetase: 113410048, ACSS2, ACSS1.
- Acetaldehyde <=> Acetate. Acetaldehyde + NAD+ + H2O <=> Acetate + NADH + H+ (R00710, EC 1.2.1.3). Catalysed by aldehyde dehydrogenase (NAD+): ALDH16A1, ALDH2; aldehyde dehydrogenase family 9 member A1: 113425065, ALDH9A1; aldehyde dehydrogenase family 7 member A1: ALDH7A1.
- Acetaldehyde <=> Acetate. Acetaldehyde + NADP+ + H2O <=> Acetate + NADPH + H+ (R00711, EC 1.2.1.5). Catalysed by aldehyde dehydrogenase (NAD(P)+): 113410671, 113410703.
- Pyruvate <=> (R)-Lactate. (R)-Lactate + 2 Ferricytochrome c <=> Pyruvate + 2 Ferrocytochrome c + 2 H+ (R00197, EC 1.1.2.4). Catalysed by D-lactate dehydrogenase (cytochrome): LDHD (113420291).
- Acetyl phosphate <=> Acetate. Acetyl phosphate + H2O <=> Acetate + Orthophosphate (R00317, EC 3.6.1.7). Catalysed by acylphosphatase: ACYP1 (113410036), ACYP2 (113418046), 113426673.
- Pyruvate <=> Acetyl-CoA. Pyruvate + CoA + NAD+ <=> Acetyl-CoA + CO2 + NADH + H+ (R00209, EC 1.2.1.104). Catalysed by pyruvate dehydrogenase E1 component subunit alpha: PDHA1 (113416840); pyruvate dehydrogenase E1 component subunit beta: PDHB (113429678); dihydrolipoyl dehydrogenase: DLD; pyruvate dehydrogenase E2 component (dihydrolipoyllysine-residue acetyltransferase): DLAT (113420839).
- Pyruvate <=> (S)-Lactate. (S)-Lactate + NAD+ <=> Pyruvate + NADH + H+ (R00703, EC 1.1.1.27). Catalysed by L-lactate dehydrogenase: 113412570, LDHB (113419051).
- Pyruvate <=> L-Cysteine. L-Cysteine + H2O <=> Hydrogen sulfide + Pyruvate + Ammonia (R00782, EC 4.4.1.1, 4.4.1.13). Catalysed by kynurenine---oxoglutarate transaminase / cysteine-S-conjugate beta-lyase / glutamine---phenylpyruvate transaminase: KYAT3, KYAT1; cystathionine gamma-lyase: CTH.
- L-Cystine <=> Thiocysteine. L-Cystine + H2O <=> Pyruvate + Ammonia + Thiocysteine (R02408, EC 4.4.1.1, 4.4.1.13). Catalysed by kynurenine---oxoglutarate transaminase / cysteine-S-conjugate beta-lyase / glutamine---phenylpyruvate transaminase: KYAT3, KYAT1; cystathionine gamma-lyase: CTH.
- L-Cysteate <=> 3-Sulfopyruvate. L-Cysteate + 2-Oxoglutarate <=> 3-Sulfopyruvate + L-Glutamate (R02433, EC 2.6.1.1). Catalysed by aspartate aminotransferase, cytoplasmic: GOT1, GOT1L1; aspartate aminotransferase, mitochondrial: GOT2.
- Pyruvate <=> Mercaptopyruvate. Mercaptopyruvate + Thioredoxin <=> Hydrogen sulfide + Pyruvate + Thioredoxin disulfide (R03105, EC 2.8.1.2). Catalysed by thiosulfate/3-mercaptopyruvate sulfurtransferase: MPST (113432759), TST (113432761).
- Mercaptopyruvate <=> L-Cysteine. L-Cysteine + 2-Oxoglutarate <=> Mercaptopyruvate + L-Glutamate (R00895, EC 2.6.1.3). Catalysed by cysteine transaminase: CISD1 (113425063).
- 3-Sulfinylpyruvate <=> 3-Sulfino-L-alanine. 3-Sulfino-L-alanine + 2-Oxoglutarate <=> 3-Sulfinylpyruvate + L-Glutamate (R02619, EC 2.6.1.1). Catalysed by aspartate aminotransferase, cytoplasmic: GOT1, GOT1L1; aspartate aminotransferase, mitochondrial: GOT2.
- 3-Sulfino-L-alanine <=> L-Cysteine. L-Cysteine + Oxygen <=> 3-Sulfino-L-alanine (R00893, EC 1.13.11.20). Catalysed by cysteine dioxygenase: CDO1 (113415831).
- L-Cysteine + [Enzyme]-cysteine <=> [Enzyme]-S-sulfanylcysteine. [Enzyme]-cysteine + L-Cysteine <=> [Enzyme]-S-sulfanylcysteine + L-Alanine (R07460, EC 2.8.1.7). Catalysed by cysteine desulfurase: NFS1 (113423687).
- 3-Sulfino-L-alanine <=> Hypotaurine. 3-Sulfino-L-alanine <=> Hypotaurine + CO2 (R02466, EC 4.1.1.15, 4.1.1.29). Catalysed by glutamate decarboxylase: GAD2, 113417145, GAD1; sulfinoalanine decarboxylase / aspartate 1-decarboxylase: CSAD, GADL1.
- Taurine <=> L-Cysteate. L-Cysteate <=> Taurine + CO2 (R01682, EC 4.1.1.15, 4.1.1.29). Catalysed by glutamate decarboxylase: GAD2, 113417145, GAD1; sulfinoalanine decarboxylase / aspartate 1-decarboxylase: CSAD, GADL1.
- Hypotaurine <=> Taurine. Hypotaurine + NADPH + H+ + Oxygen <=> Taurine + NADP+ + H2O (R12959, EC 1.8.1.-). Catalysed by dimethylaniline monooxygenase (N-oxide forming) / hypotaurine monooxygenase: FMO1 (113421670), 113421679, FMO2 (113421685), 113421686.
- Mercaptopyruvate <=> L-Cysteine. L-Cysteine + 2-Oxoglutarate <=> Mercaptopyruvate + Glutamate (R00896, EC 2.6.1.1). Catalysed by aspartate aminotransferase, cytoplasmic: GOT1, GOT1L1; aspartate aminotransferase, mitochondrial: GOT2.
- Phosphoenolpyruvate <=> Pyruvate. Nucleoside triphosphate + Pyruvate <=> NDP + Phosphoenolpyruvate (R02320, EC 2.7.1.40). Catalysed by pyruvate kinase: PKM, 113432117.
- Oxaloacetate <=> L-Aspartate. L-Aspartate + H2O + Oxygen <=> Oxaloacetate + Ammonia + Hydrogen peroxide (R00357, EC 1.4.3.2). Catalysed by L-amino-acid oxidase: 113422237, 113424979, 113428977, 113430285.
- 2-Oxoglutarate <=> Succinyl-CoA. 2-Oxoglutarate + CoA + NAD+ <=> Succinyl-CoA + CO2 + NADH + H+ (R08549, EC 1.2.1.105). Catalysed by 2-oxoglutarate dehydrogenase E1 component: OGDH, OGDHL; dihydrolipoyl dehydrogenase: DLD; 2-oxoglutarate dehydrogenase E2 component (dihydrolipoamide succinyltransferase): DLST.
- D-Glutamate <=> D-Glutamine. D-Glutamine + H2O <=> D-Glutamate + Ammonia (R01579, EC 3.5.1.2). Catalysed by glutaminase: GLS, GLS2.
- D-Glutamate <=> 5-Oxo-D-proline. D-Glutamate <=> 5-Oxo-D-proline + H2O (R01583, EC 4.2.1.48). Catalysed by D-glutamate cyclase: DGLUCY (113419664).
- trans,trans-Farnesyl diphosphate <=> Squalene. 2 trans,trans-Farnesyl diphosphate + NADPH + H+ <=> Squalene + 2 Diphosphate + NADP+ (R06223, EC 2.5.1.21). Catalysed by farnesyl-diphosphate farnesyltransferase: FDFT1.
- Lanosterol <=> 4,4-Dimethyl-5alpha-cholesta-8,14,24-trien-3beta-ol. Lanosterol + 6 Reduced ferredoxin + 6 H+ + 3 Oxygen <=> 4,4-Dimethyl-5alpha-cholesta-8,14,24-trien-3beta-ol + Formate + 6 Oxidized ferredoxin + 4 H2O (R12323, EC 1.14.15.36). Catalysed by sterol 14alpha-demethylase: CYP51A1.
- Zymosterol <=> 5alpha-Cholesta-7,24-dien-3beta-ol (R04804, EC 5.3.3.5). Catalysed by cholestenol Delta-isomerase: 113417779, EBP.
- Desmosterol <=> Cholesterol. Cholesterol + NADP+ <=> Desmosterol + H+ + NADPH (R01457, EC 1.3.1.72). Catalysed by Delta24-sterol reductase: DHCR24.
- 7-Dehydrodesmosterol <=> 7-Dehydrocholesterol. 7-Dehydrodesmosterol + NADPH + H+ <=> 7-Dehydrocholesterol + NADP+ (R07507, EC 1.3.1.72). Catalysed by Delta24-sterol reductase: DHCR24.
- Lathosterol <=> 5alpha-Cholesta-7,24-dien-3beta-ol. Lathosterol + NADP+ <=> 5alpha-Cholesta-7,24-dien-3beta-ol + NADPH + H+ (R05703, EC 1.3.1.72). Catalysed by Delta24-sterol reductase: DHCR24.
- 2-Methylpropanoyl-CoA <=> 2-Methylprop-2-enoyl-CoA. 2-Methylpropanoyl-CoA + Acceptor <=> 2-Methylprop-2-enoyl-CoA + Reduced acceptor (R02661, EC 1.3.8.1, 1.3.8.5, 1.3.8.7, 1.3.99.-). Catalysed by butyryl-CoA dehydrogenase: ACADS; acyl-CoA dehydrogenase: ACADM; short-chain 2-methylacyl-CoA dehydrogenase: ACADSB; isobutyryl-CoA dehydrogenase: ACAD8 (113419328).
- 2-Methylprop-2-enoyl-CoA <=> (S)-3-Hydroxyisobutyryl-CoA. 2-Methylprop-2-enoyl-CoA + H2O <=> (S)-3-Hydroxyisobutyryl-CoA (R04224, EC 4.2.1.17). Catalysed by enoyl-CoA hydratase: ECHS1; enoyl-CoA hydratase / 3-hydroxyacyl-CoA dehydrogenase / 3,2-trans-enoyl-CoA isomerase: EHHADH; enoyl-CoA hydratase / long-chain 3-hydroxyacyl-CoA dehydrogenase: HADHA.
- (S)-3-Hydroxyisobutyryl-CoA <=> (S)-3-Hydroxyisobutyrate. (S)-3-Hydroxyisobutyryl-CoA + H2O <=> CoA + (S)-3-Hydroxyisobutyrate (R05064, EC 3.1.2.4). Catalysed by 3-hydroxyisobutyryl-CoA hydrolase: HIBCH.
- (S)-3-Hydroxyisobutyrate <=> (S)-Methylmalonate semialdehyde. (S)-3-Hydroxyisobutyrate + NAD+ <=> (S)-Methylmalonate semialdehyde + NADH + H+ (R05066, EC 1.1.1.31). Catalysed by 3-hydroxyisobutyrate dehydrogenase: HIBADH (113415972).
- (S)-Methylmalonate semialdehyde <=> Propanoyl-CoA. (S)-Methylmalonate semialdehyde + CoA + NAD+ <=> Propanoyl-CoA + CO2 + NADH + H+ (R00935, EC 1.2.1.27). Catalysed by malonate-semialdehyde dehydrogenase (acetylating) / methylmalonate-semialdehyde dehydrogenase: ALDH6A1.
- (S)-Methylmalonate semialdehyde <=> Methylmalonate. (S)-Methylmalonate semialdehyde + NAD+ + H2O <=> Methylmalonate + NADH + H+ (R03869, EC 1.2.1.3). Catalysed by aldehyde dehydrogenase (NAD+): ALDH16A1, ALDH2; aldehyde dehydrogenase family 9 member A1: 113425065, ALDH9A1; aldehyde dehydrogenase family 7 member A1: ALDH7A1.
- (S)-Methylmalonate semialdehyde <=> Methylmalonate. Methylmalonate + Hydrogen peroxide <=> (S)-Methylmalonate semialdehyde + Oxygen + H2O (R03871, EC 1.2.3.1). Catalysed by aldehyde oxidase: AOX1.
- (S)-Methylmalonate semialdehyde <=> L-3-Aminoisobutanoate. L-3-Aminoisobutanoate + 2-Oxoglutarate <=> (S)-Methylmalonate semialdehyde + L-Glutamate (R04188, EC 2.6.1.22). Catalysed by 4-aminobutyrate aminotransferase / (S)-3-amino-2-methylpropionate transaminase: ABAT.
- 2-Methylpropanoyl-CoA <=> [Dihydrolipoyllysine-residue (2-methylpropanoyl)transferase] S-(2-methylpropanoyl)dihydrolipoyllysine. 2-Methylpropanoyl-CoA + Enzyme N6-(dihydrolipoyl)lysine <=> CoA + [Dihydrolipoyllysine-residue (2-methylpropanoyl)transferase] S-(2-methylpropanoyl)dihydrolipoyllysine (R02662, EC 2.3.1.168). Catalysed by 2-oxoisovalerate dehydrogenase E2 component (dihydrolipoyl transacylase): DBT.
- (9Z,12Z,15Z)-Octadecatrienoic acid <=> Phosphatidylcholine. Phosphatidylcholine + H2O <=> 1-Acyl-sn-glycero-3-phosphocholine + (9Z,12Z,15Z)-Octadecatrienoic acid (R07859, EC 3.1.1.4). Catalysed by secretory phospholipase A2: PLA2G12A (113412836), PLA2G12B (113421031), 113421295, 113421399, 113421433, PLA2G10 (113422370), 113423986, 113423988, 113423989, PLA2G3 (113425759), 113431665, 113432405, 113432416; phospholipase B1, membrane-associated: PLB1 (113421340); cytosolic phospholipase A2: 113409993, 113409996, 113410158, PLA2G4A (113413195), 113414236, PLA2G4E (113414252), PLA2G4F (113414253), 113414372, 113414373, 113426287, PLA2G4C (113426288); HRAS-like suppressor 3: 113412325, 113427551, 113427552, 113432610.
- Phosphatidylcholine <=> Phosphatidate. Phosphatidylcholine + H2O <=> Phosphatidate + Choline (R01310, EC 3.1.4.4). Catalysed by phospholipase D1/2: PLD1 (113411410); phospholipase D3/4: PLD3 (113425568), 113426890.
- Phosphatidylcholine <=> Phosphatidylserine. Phosphatidylcholine + L-Serine <=> Phosphatidylserine + Choline (R07377). Catalysed by phosphatidylserine synthase 1: PTDSS1 (113428068).
- (9Z,12Z,15Z)-Octadecatrienoic acid <=> Phosphatidylcholine. Phosphatidylcholine + H2O <=> 2-Acyl-sn-glycero-3-phosphocholine + (9Z,12Z,15Z)-Octadecatrienoic acid (R07860, EC 3.1.1.32). Catalysed by HRAS-like suppressor 3: 113412325, 113427551, 113427552, 113432610.
- Phenylpyruvate <=> 2-Hydroxyphenylacetate. Phenylpyruvate + Oxygen <=> 2-Hydroxyphenylacetate + CO2 (R01372, EC 1.13.11.27). Catalysed by 4-hydroxyphenylpyruvate dioxygenase: HPD.
- Phenylpyruvate <=> 2-Hydroxy-3-phenylpropenoate (R01378, EC 5.3.2.1). Catalysed by phenylpyruvate tautomerase: MIF (113422138).
- L-Phenylalanine <=> Phenylpyruvate. L-Phenylalanine + H2O + Oxygen <=> Phenylpyruvate + Ammonia + Hydrogen peroxide (R00689, EC 1.4.3.2). Catalysed by L-amino-acid oxidase: 113422237, 113424979, 113428977, 113430285.
- Phenylacetic acid <=> Phenylacetaldehyde. Phenylacetaldehyde + NAD+ + H2O <=> Phenylacetic acid + NADH + H+ (R02536, EC 1.2.1.5). Catalysed by aldehyde dehydrogenase (NAD(P)+): 113410671, 113410703.
- Phenylacetic acid <=> Phenylacetaldehyde. Phenylacetaldehyde + NADP+ + H2O <=> Phenylacetic acid + NADPH + H+ (R02537, EC 1.2.1.5). Catalysed by aldehyde dehydrogenase (NAD(P)+): 113410671, 113410703.
- 3-Fumarylpyruvate <=> Fumarate + Pyruvate. 3-Fumarylpyruvate + H2O <=> Fumarate + Pyruvate (R01085, EC 3.7.1.5). Catalysed by acylpyruvate hydrolase: FAHD1 (113425663).
- Gentisate aldehyde <=> 2,5-Dihydroxybenzoate. 2,5-Dihydroxybenzoate + Hydrogen peroxide <=> Gentisate aldehyde + Oxygen + H2O (R02657, EC 1.2.3.1). Catalysed by aldehyde oxidase: AOX1.
- L-Phenylalanine <=> Phenethylamine. L-Phenylalanine <=> Phenethylamine + CO2 (R00699, EC 4.1.1.28). Catalysed by aromatic-L-amino-acid/L-tryptophan decarboxylase: DDC.
- L-Phenylalanine <=> L-Tyrosine. Tetrahydrobiopterin + L-Phenylalanine + Oxygen <=> Dihydrobiopterin + L-Tyrosine + H2O (R01795, EC 1.14.16.1). Catalysed by phenylalanine-4-hydroxylase: PAH (113432809).
- L-Tyrosine + 3,4-Dihydroxy-L-phenylalanine <=> Dopaquinone. 3,4-Dihydroxy-L-phenylalanine + L-Tyrosine + Oxygen <=> Dopaquinone + 3,4-Dihydroxy-L-phenylalanine + H2O (R02078, EC 1.14.18.1). Catalysed by tyrosinase: TYR.
- 3-(4-Hydroxyphenyl)pyruvate <=> 2-Hydroxy-3-(4-hydroxyphenyl)propenoate (R03342, EC 5.3.2.1). Catalysed by phenylpyruvate tautomerase: MIF.
- 4-Hydroxyphenylacetaldehyde <=> 4-Hydroxyphenylacetate. 4-Hydroxyphenylacetaldehyde + NAD+ + H2O <=> 4-Hydroxyphenylacetate + NADH + H+ (R02695, EC 1.2.1.5). Catalysed by aldehyde dehydrogenase (NAD(P)+): 113410671, 113410703.
- 4-Hydroxyphenylacetaldehyde <=> 4-Hydroxyphenylacetate. 4-Hydroxyphenylacetaldehyde + NADP+ + H2O <=> 4-Hydroxyphenylacetate + NADPH + H+ (R02697, EC 1.2.1.5). Catalysed by aldehyde dehydrogenase (NAD(P)+): 113410671, 113410703.
- Mandelonitrile <=> Prunasin. Prunasin + H2O <=> Mandelonitrile + D-Glucose (R02558, EC 3.2.1.21). Catalysed by beta-glucosidase: 113420643.
- Prunasin <=> Amygdalin. Prunasin + D-Glucose <=> Amygdalin + H2O (R02985, EC 3.2.1.21). Catalysed by beta-glucosidase: 113420643.
- Quercetin <=> Isoquercitrin. Isoquercitrin + H2O <=> Quercetin + beta-D-Glucose (R13065, EC 3.2.1.21). Catalysed by beta-glucosidase: 113420643.
- 4-Coumaryl alcohol <=> p-Hydroxyphenyl lignin (R04007, EC 1.11.1.7). Catalysed by peroxiredoxin 6: PRDX6 (113413126).
- Coniferyl alcohol <=> Guaiacyl lignin (R02596, EC 1.11.1.7). Catalysed by peroxiredoxin 6: PRDX6.
- Sinapyl alcohol <=> Syringyl lignin (R03919, EC 1.11.1.7). Catalysed by peroxiredoxin 6: PRDX6.
- cis-Aconitate <=> Itaconate. cis-Aconitate <=> Itaconate + CO2 (R02243, EC 4.1.1.6). Catalysed by aconitate decarboxylase: ACOD1 (113415870).
- Citrate <=> beta-Citryl-L-glutamate. ATP + Citrate + L-Glutamate <=> ADP + Orthophosphate + beta-Citryl-L-glutamate (R10677, EC 6.3.1.17). Catalysed by beta-citrylglutamate/N-acetylaspartylglutamate synthase: RIMKLB (113425290).
- 3-Phospho-D-glyceroyl phosphate <=> 2,3-Bisphospho-D-glycerate (R01662, EC 5.4.2.4). Catalysed by bisphosphoglycerate/phosphoglycerate mutase: BPGM.
- 2,3-Bisphospho-D-glycerate <=> 3-Phospho-D-glycerate. 2,3-Bisphospho-D-glycerate + Protein histidine <=> 3-Phospho-D-glycerate + Protein N(tau)-phospho-L-histidine (R01516, EC 5.4.2.11). Catalysed by bisphosphoglycerate/phosphoglycerate mutase: BPGM.
- 2,3-Bisphospho-D-glycerate <=> 2-Phospho-D-glycerate. 2,3-Bisphospho-D-glycerate + H2O <=> 2-Phospho-D-glycerate + Orthophosphate (R09532, EC 3.1.3.80). Catalysed by multiple inositol-polyphosphate phosphatase / 2,3-bisphosphoglycerate 3-phosphatase: MINPP1 (113424884).
- D-Ribulose 5-phosphate <=> D-Ribulose. ATP + D-Ribulose <=> ADP + D-Ribulose 5-phosphate (R01526, EC 2.7.1.47). Catalysed by D-ribulokinase: FGGY (113411065).
- GTP <=> GMP. GTP + H2O <=> GMP + Diphosphate (R00426, EC 3.6.1.9). Catalysed by ectonucleotide pyrophosphatase/phosphodiesterase family member 1/3: ENPP3, ENPP1.
- GMP <=> GDP. GDP + H2O <=> GMP + Orthophosphate (R00328, EC 3.6.1.5, 3.6.1.6). Catalysed by apyrase: ENTPD1, ENTPD3, ENTPD8; ectonucleoside triphosphate diphosphohydrolase 5/6: ENTPD5 (113410053), ENTPD6 (113423248); soluble calcium-activated nucleotidase 1: CANT1 (113411970); ectonucleoside triphosphate diphosphohydrolase 4: ENTPD4 (113420995).
- GDP <=> GTP. GTP + H2O <=> GDP + Orthophosphate (R00335, EC 3.6.1.5). Catalysed by apyrase: ENTPD1, ENTPD3, ENTPD8.
- Guanosine 3'-diphosphate 5'-triphosphate <=> Guanosine 3',5'-bis(diphosphate). Guanosine 3'-diphosphate 5'-triphosphate + H2O <=> Guanosine 3',5'-bis(diphosphate) + Orthophosphate (R03409, EC 3.6.1.11). Catalysed by exopolyphosphatase: PRUNE1 (113424304).
- Guanosine 3',5'-bis(diphosphate) <=> GDP. Guanosine 3',5'-bis(diphosphate) + H2O <=> GDP + Diphosphate (R00336, EC 3.1.7.2). Catalysed by guanosine-3',5'-bis(diphosphate) 3'-pyrophosphohydrolase: HDDC3 (113423352).
- GDP <=> GTP. GTP + Pyruvate <=> GDP + Phosphoenolpyruvate (R00430, EC 2.7.1.40). Catalysed by pyruvate kinase: PKM, 113432117.
- GTP <=> 3',5'-Cyclic GMP. GTP <=> 3',5'-Cyclic GMP + Diphosphate (R00434, EC 4.6.1.1, 4.6.1.2). Catalysed by adenylate cyclase 1: ADCY1 (113421046); adenylate cyclase 2: ADCY2 (113415231); adenylate cyclase 3: ADCY3 (113414572); adenylate cyclase 4: ADCY4 (113425496); adenylate cyclase 5: ADCY5 (113410757); adenylate cyclase 6: ADCY6 (113422719); adenylate cyclase 7: ADCY7 (113417526); adenylate cyclase 8: ADCY8 (113419248); adenylate cyclase 9: ADCY9 (113422381); adenylate cyclase 10: ADCY10 (113421457); guanylate cyclase soluble subunit alpha: GUCY1A2 (113417318), GUCY1A1 (113429033); guanylate cyclase soluble subunit beta: 113412657, GUCY1B1 (113417443), 113432785; heat-stable enterotoxin receptor: GUCY2C (113432512); atrial natriuretic peptide receptor 2: 113415038, NPR2 (113423509).
- 3',5'-Cyclic GMP <=> GMP. 3',5'-Cyclic GMP + H2O <=> GMP (R01234, EC 3.1.4.17, 3.1.4.35). Catalysed by cGMP-inhibited 3',5'-cyclic phosphodiesterase B: PDE3B (113412584); dual 3',5'-cyclic-AMP and -GMP phosphodiesterase 11: PDE11A (113412455); calcium/calmodulin-dependent 3',5'-cyclic nucleotide phosphodiesterase: PDE1A (113412430), PDE1B (113416156), PDE1C (113419903), 113422635; rod cGMP-specific 3',5'-cyclic phosphodiesterase subunit beta: PDE6B (113415452); cone cGMP-specific 3',5'-cyclic phosphodiesterase subunit alpha': PDE6C (113414001); retinal rod rhodopsin-sensitive cGMP 3',5'-cyclic phosphodiesterase subunit delta: PDE6D (113427916); retinal rod rhodopsin-sensitive cGMP 3',5'-cyclic phosphodiesterase subunit gamma: OXLD1 (113417397); retinal cone rhodopsin-sensitive cGMP 3',5'-cyclic phosphodiesterase subunit gamma: PDE6H (113430744); high affinity cGMP-specific 3',5'-cyclic phosphodiesterase 9: PDE9A (113416217); cGMP-specific 3',5'-cyclic phosphodiesterase: PDE5A (113411813); cAMP and cAMP-inhibited cGMP 3',5'-cyclic phosphodiesterase 10: PDE10A (113417027); cGMP-inhibited 3',5'-cyclic phosphodiesterase A: PDE3A (113419061).
- Guanine <=> GMP. GMP + Diphosphate <=> Guanine + 5-Phospho-alpha-D-ribose 1-diphosphate (R01229, EC 2.4.2.8). Catalysed by hypoxanthine phosphoribosyltransferase: HPRT1 (113430213).
- Xanthine <=> Xanthosine 5'-phosphate. Xanthosine 5'-phosphate + Diphosphate <=> Xanthine + 5-Phospho-alpha-D-ribose 1-diphosphate (R02142, EC 2.4.2.8). Catalysed by hypoxanthine phosphoribosyltransferase: HPRT1.
- Xanthosine 5'-phosphate <=> Xanthosine. Xanthosine 5'-phosphate + H2O <=> Xanthosine + Orthophosphate (R02719, EC 3.1.3.5). Catalysed by 5'-nucleotidase: NT5C2, NT5C, 113412537, NT5C1A, NT5C1B, NT5M, 113423407.
- Xanthosine <=> Xanthine. Xanthosine + Orthophosphate <=> Xanthine + alpha-D-Ribose 1-phosphate (R02297, EC 2.4.2.1). Catalysed by purine-nucleoside phosphorylase: PNP.
- 1,7-Dimethylxanthine <=> 5-Acetylamino-6-formylamino-3-methyluracil (R07940, EC 2.3.1.5). Catalysed by arylamine N-acetyltransferase: 113432006, 113432190.
- 1,7-Dimethylxanthine <=> 1,7-Dimethyluric acid. 1,7-Dimethylxanthine + Oxygen + H2O <=> 1,7-Dimethyluric acid + Hydrogen peroxide (R07977, EC 1.17.3.2). Catalysed by xanthine dehydrogenase/oxidase: XDH.
- dGTP <=> dGMP. dGTP + H2O <=> dGMP + Diphosphate (R01855, EC 3.6.1.-). Catalysed by XTP/dITP diphosphohydrolase: ITPA (113424968).
- Deoxyguanosine <=> dGMP. ATP + Deoxyguanosine <=> ADP + dGMP (R01967, EC 2.7.1.113). Catalysed by deoxycitidine/deoxyadenosine/deoxyguanosine kinase: DCK (113417877); deoxyguanosine kinase: DGUOK (113423358).
- Deoxyguanosine <=> dGMP. dGMP + H2O <=> Deoxyguanosine + Orthophosphate (R01968, EC 3.1.3.5, 3.1.3.89). Catalysed by 5'-nucleotidase: NT5C2, NT5C, 113412537, NT5C1A, NT5C1B, NT5M, 113423407; 5'-deoxynucleotidase: HDDC2 (113411159).
- Deoxyguanosine <=> Guanine. Deoxyguanosine + Orthophosphate <=> Guanine + 2-Deoxy-D-ribose 1-phosphate (R01969, EC 2.4.2.1). Catalysed by purine-nucleoside phosphorylase: PNP.
- Dihydrofolate <=> Folate. Dihydrofolate + NAD+ <=> Folate + NADH + H+ (R02235, EC 1.5.1.3). Catalysed by dihydrofolate reductase: DHFR.
- Folate <=> Tetrahydrofolate. Tetrahydrofolate + 2 NAD+ <=> Folate + 2 NADH + 2 H+ (R00937, EC 1.5.1.3). Catalysed by dihydrofolate reductase: DHFR.
- Tetrahydrofolate <=> 10-Formyltetrahydrofolate. 10-Formyltetrahydrofolate + NADP+ + H2O <=> Tetrahydrofolate + CO2 + NADPH + H+ (R00941, EC 1.5.1.6). Catalysed by formyltetrahydrofolate dehydrogenase: ALDH1L2 (113432798).
- 5,10-Methylenetetrahydrofolate <=> 5-Methyltetrahydrofolate. 5-Methyltetrahydrofolate + NADP+ <=> 5,10-Methylenetetrahydrofolate + NADPH + H+ (R01224, EC 1.5.1.53). Catalysed by methylenetetrahydrofolate reductase (NADPH): MTHFR (113428245), 113428642.
- Tetrahydrofolate <=> Folinic acid. Folinic acid + L-Glutamate <=> Tetrahydrofolate + N-Formyl-L-glutamate (R03189, EC 2.1.2.5). Catalysed by glutamate formiminotransferase / formiminotetrahydrofolate cyclodeaminase: FTCD.
- Folinic acid <=> 5,10-Methenyltetrahydrofolate. ATP + Folinic acid + H+ <=> ADP + Orthophosphate + 5,10-Methenyltetrahydrofolate (R02301, EC 6.3.3.2). Catalysed by 5-formyltetrahydrofolate cyclo-ligase: MTHFS (113418253).
- 5,10-Methenyltetrahydrofolate <=> 5-Formiminotetrahydrofolate. 5-Formiminotetrahydrofolate + H+ <=> 5,10-Methenyltetrahydrofolate + Ammonia (R02302, EC 4.3.1.4). Catalysed by glutamate formiminotransferase / formiminotetrahydrofolate cyclodeaminase: FTCD.
- Tetrahydrofolate <=> 5,10-Methenyltetrahydrofolate. 5'-Phosphoribosylglycinamide + 5,10-Methenyltetrahydrofolate + H2O <=> 5'-Phosphoribosyl-N-formylglycinamide + Tetrahydrofolate (R04326, EC 2.1.2.2). Catalysed by phosphoribosylamine--glycine ligase / phosphoribosylglycinamide formyltransferase / phosphoribosylformylglycinamidine cyclo-ligase: 113409759.
- Folate <=> Tetrahydrofolate. Tetrahydrofolate + 2 NADP+ <=> Folate + 2 NADPH + 2 H+ (R00940, EC 1.5.1.3). Catalysed by dihydrofolate reductase: DHFR.
- Dihydrofolate <=> Folate. Dihydrofolate + NADP+ <=> Folate + NADPH + H+ (R02236, EC 1.5.1.3). Catalysed by dihydrofolate reductase: DHFR.
- L-Methionine <=> 4-Methylthio-2-oxobutanoic acid. L-Methionine + H2O + Oxygen <=> 4-Methylthio-2-oxobutanoic acid + Ammonia + Hydrogen peroxide (R00648, EC 1.4.3.2). Catalysed by L-amino-acid oxidase: 113422237, 113424979, 113428977, 113430285.
- Methanethiol <=> Hydrogen sulfide. Methanethiol + Oxygen + H2O <=> Hydrogen sulfide + Formaldehyde + Hydrogen peroxide (R01851, EC 1.8.3.4). Catalysed by methanethiol oxidase: 113425691, 113425693, 113425703, 113429134.
- Thiosulfate <=> Sulfite. Thiosulfate + Cyanide ion <=> Sulfite + Thiocyanate (R01931, EC 2.8.1.1). Catalysed by thiosulfate/3-mercaptopyruvate sulfurtransferase: MPST, TST.
- ADP <=> AMP. ADP + H2O <=> AMP + Orthophosphate (R00122, EC 3.6.1.5). Catalysed by apyrase: ENTPD1, ENTPD3, ENTPD8.
- AMP <=> Adenosine. ATP + Adenosine <=> ADP + AMP (R00185, EC 2.7.1.20). Catalysed by adenosine kinase: ADK (113416376).
- Adenosine <=> Adenine. Adenosine + Orthophosphate <=> Adenine + alpha-D-Ribose 1-phosphate (R01561, EC 2.4.2.1). Catalysed by purine-nucleoside phosphorylase: PNP; purine-nucleoside/S-methyl-5'-thioadenosine phosphorylase / adenosine deaminase: LACC1.
- AMP <=> Adenine. AMP + Diphosphate <=> Adenine + 5-Phospho-alpha-D-ribose 1-diphosphate (R00190, EC 2.4.2.7). Catalysed by adenine phosphoribosyltransferase: APRT (113427287).
- P1,P4-Bis(5'-adenosyl)tetraphosphate <=> ATP. P1,P4-Bis(5'-adenosyl)tetraphosphate + H2O <=> ATP + AMP (R00184, EC 3.6.1.17). Catalysed by bis(5'-nucleosidyl)-tetraphosphatase: NUDT2 (113425389).
- ATP <=> AMP. ATP + H2O <=> AMP + Diphosphate (R00087, EC 3.6.1.9). Catalysed by ectonucleotide pyrophosphatase/phosphodiesterase family member 1/3: ENPP3, ENPP1.
- ATP <=> 3',5'-Cyclic AMP. ATP <=> 3',5'-Cyclic AMP + Diphosphate (R00089, EC 4.6.1.1). Catalysed by adenylate cyclase 1: ADCY1; adenylate cyclase 2: ADCY2; adenylate cyclase 3: ADCY3; adenylate cyclase 4: ADCY4; adenylate cyclase 5: ADCY5; adenylate cyclase 6: ADCY6; adenylate cyclase 7: ADCY7; adenylate cyclase 8: ADCY8; adenylate cyclase 9: ADCY9; adenylate cyclase 10: ADCY10.
